Carbon metabolism - Vibrio sinaloensis
KEGG pathway vsi01200
Organism: Vibrio sinaloensis (Prokaryotes > Bacteria > other Gammaproteobacteria > Vibrio)
Derived from the reference map by orthology, which does not show that the pathway is active here.
Only part of this genome's gene assignments is listed here.
Class: Pathway map

[Pentose phosphate pathway (Pentose phosphate cycle) (module M00004, complete in this genome)]
(1) beta-D-Glucose 6-phosphate => D-Glucono-1,5-lactone 6-phosphate. beta-D-Glucose 6-phosphate + NADP+ <=> D-Glucono-1,5-lactone 6-phosphate + NADPH + H+ (R02736, EC 1.1.1.363, 1.1.1.49). Catalysed by glucose-6-phosphate 1-dehydrogenase: zwf (MTO69_18625). Alternatively: beta-D-Glucose 6-phosphate + NAD+ <=> D-Glucono-1,5-lactone 6-phosphate + NADH + H+ (R10907, EC 1.1.1.363). Catalysed by glucose-6-phosphate 1-dehydrogenase: zwf.
(2) D-Glucono-1,5-lactone 6-phosphate => 6-Phospho-D-gluconate. D-Glucono-1,5-lactone 6-phosphate + H2O <=> 6-Phospho-D-gluconate (R02035, EC 3.1.1.31). Catalysed by 6-phosphogluconolactonase: MTO69_00645, pgl (MTO69_18620).
(3) 6-Phospho-D-gluconate => D-Ribulose 5-phosphate. 6-Phospho-D-gluconate + NADP+ <=> D-Ribulose 5-phosphate + CO2 + NADPH + H+ (R01528, EC 1.1.1.44). Catalysed by 6-phosphogluconate dehydrogenase: gnd (MTO69_18615). Alternatively: 6-Phospho-D-gluconate + NAD+ <=> D-Ribulose 5-phosphate + CO2 + NADH + H+ (R10221, EC 1.1.1.343). Catalysed by 6-phosphogluconate dehydrogenase: gnd.
(4) D-Ribulose 5-phosphate <=> D-Xylulose 5-phosphate (R01529, EC 5.1.3.1). Catalysed by ribulose-phosphate 3-epimerase: rpe (MTO69_01070).
(5) From the product of step 3: D-Ribulose 5-phosphate <=> D-Ribose 5-phosphate. D-Ribose 5-phosphate <=> D-Ribulose 5-phosphate (R01056, EC 5.3.1.6). Catalysed by ribose 5-phosphate isomerase A: rpiA (MTO69_02155).
(6) D-Ribose 5-phosphate + D-Xylulose 5-phosphate <=> Sedoheptulose 7-phosphate + D-Glyceraldehyde 3-phosphate. Sedoheptulose 7-phosphate + D-Glyceraldehyde 3-phosphate <=> D-Ribose 5-phosphate + D-Xylulose 5-phosphate (R01641, EC 2.2.1.1). Catalysed by transketolase: tkt (MTO69_11775), tkt (MTO69_14450).
(7) Sedoheptulose 7-phosphate + D-Glyceraldehyde 3-phosphate <=> D-Erythrose 4-phosphate + D-Fructose 6-phosphate (R08575, EC 2.2.1.2). Catalysed by transaldolase: tal (MTO69_14445).
(8) D-Erythrose 4-phosphate + D-Xylulose 5-phosphate <=> D-Fructose 6-phosphate + D-Glyceraldehyde 3-phosphate. D-Fructose 6-phosphate + D-Glyceraldehyde 3-phosphate <=> D-Erythrose 4-phosphate + D-Xylulose 5-phosphate (R01067, EC 2.2.1.1). Catalysed by transketolase: tkt.
(9) D-Fructose 6-phosphate <=> alpha-D-Glucose 6-phosphate. alpha-D-Glucose 6-phosphate <=> D-Fructose 6-phosphate (R13199, EC 5.3.1.9). Catalysed by glucose-6-phosphate isomerase: pgi (MTO69_01510).
(10) alpha-D-Glucose 6-phosphate <=> beta-D-Glucose 6-phosphate (R02739, EC 5.3.1.9). Catalysed by glucose-6-phosphate isomerase: pgi.

[Citrate cycle (TCA cycle, Krebs cycle) (module M00009, complete in this genome)]
(1) Acetyl-CoA + Oxaloacetate <=> Citrate. Citrate + CoA <=> Acetyl-CoA + H2O + Oxaloacetate (R00351, EC 2.3.3.1, 2.3.3.5). Catalysed by citrate synthase: MTO69_09745; 2-methylcitrate synthase: prpC (MTO69_07240).
(2) Citrate => Isocitrate. Citrate <=> cis-Aconitate + H2O (R01325, EC 4.2.1.3). Catalysed by aconitate hydratase 2 / 2-methylisocitrate dehydratase: acnB (MTO69_11310). Then: Isocitrate <=> cis-Aconitate + H2O (R01900, EC 4.2.1.3). Catalysed by aconitate hydratase 2 / 2-methylisocitrate dehydratase: acnB. Alternatively: Citrate <=> Isocitrate (R01324, EC 4.2.1.3). Catalysed by aconitate hydratase 2 / 2-methylisocitrate dehydratase: acnB.
(3) Isocitrate => 2-Oxoglutarate. Isocitrate + NADP+ <=> Oxalosuccinate + NADPH + H+ (R01899, EC 1.1.1.42). Catalysed by isocitrate dehydrogenase: MTO69_08705. Then: Oxalosuccinate <=> 2-Oxoglutarate + CO2 (R00268, EC 1.1.1.42). Catalysed by isocitrate dehydrogenase: MTO69_08705. Alternatively: Isocitrate + NADP+ <=> 2-Oxoglutarate + CO2 + NADPH + H+ (R00267, EC 1.1.1.42). Catalysed by isocitrate dehydrogenase: MTO69_08705.
(4) 2-Oxoglutarate + Enzyme N6-(lipoyl)lysine => [Dihydrolipoyllysine-residue succinyltransferase] S-succinyldihydrolipoyllysine. 2-Oxoglutarate + Thiamin diphosphate <=> 3-Carboxy-1-hydroxypropyl-ThPP + CO2 (R00621, EC 1.2.4.2). Catalysed by 2-oxoglutarate dehydrogenase E1 component: sucA (MTO69_09720). Then: 3-Carboxy-1-hydroxypropyl-ThPP + Enzyme N6-(lipoyl)lysine <=> [Dihydrolipoyllysine-residue succinyltransferase] S-succinyldihydrolipoyllysine + Thiamin diphosphate (R03316, EC 1.2.4.2). Catalysed by 2-oxoglutarate dehydrogenase E1 component: sucA. Alternatively: 2-Oxoglutarate + Enzyme N6-(lipoyl)lysine <=> [Dihydrolipoyllysine-residue succinyltransferase] S-succinyldihydrolipoyllysine + CO2 (R01700, EC 1.2.4.2). Catalysed by 2-oxoglutarate dehydrogenase E1 component: sucA.
(5) [Dihydrolipoyllysine-residue succinyltransferase] S-succinyldihydrolipoyllysine => Succinyl-CoA + Enzyme N6-(dihydrolipoyl)lysine. Succinyl-CoA + Enzyme N6-(dihydrolipoyl)lysine <=> CoA + [Dihydrolipoyllysine-residue succinyltransferase] S-succinyldihydrolipoyllysine (R02570, EC 2.3.1.61). Catalysed by 2-oxoglutarate dehydrogenase E2 component (dihydrolipoamide succinyltransferase): odhB (MTO69_09715).
(6) Enzyme N6-(dihydrolipoyl)lysine => Enzyme N6-(lipoyl)lysine. Enzyme N6-(dihydrolipoyl)lysine + NAD+ <=> Enzyme N6-(lipoyl)lysine + NADH + H+ (R07618, EC 1.8.1.4). Catalysed by dihydrolipoyl dehydrogenase: lpdA (MTO69_11395).
(7) Succinyl-CoA <=> Succinate. ATP + Succinate + CoA <=> ADP + Orthophosphate + Succinyl-CoA (R00405, EC 6.2.1.5). Catalysed by succinyl-CoA synthetase alpha subunit: sucD (MTO69_09705); succinyl-CoA synthetase beta subunit: sucC (MTO69_09710).
(8) Succinate <=> Fumarate. Quinone + Succinate <=> Hydroquinone + Fumarate (R02164, EC 1.3.5.1). Catalysed by succinate dehydrogenase flavoprotein subunit: sdhA (MTO69_09730); succinate dehydrogenase iron-sulfur subunit: MTO69_09725; succinate dehydrogenase cytochrome b subunit: sdhC (MTO69_09740); succinate dehydrogenase membrane anchor subunit: sdhD (MTO69_09735); succinate dehydrogenase flavoprotein subunit: frdA (MTO69_12560); succinate dehydrogenase iron-sulfur subunit: MTO69_12565; succinate dehydrogenase subunit C: frdC (MTO69_12570); succinate dehydrogenase subunit D: frdD (MTO69_12575).
(9) Fumarate <=> (S)-Malate. (S)-Malate <=> Fumarate + H2O (R01082, EC 4.2.1.2). Catalysed by fumarate hydratase, class I: MTO69_05665.
(10) (S)-Malate <=> Oxaloacetate. (S)-Malate + NAD+ <=> Oxaloacetate + NADH + H+ (R00342, EC 1.1.1.37). Catalysed by malate dehydrogenase: mdh (MTO69_01825).

[Glycolysis, core module involving three-carbon compounds (module M00002, complete in this genome)]
(1) Glycerone phosphate <=> D-Glyceraldehyde 3-phosphate. D-Glyceraldehyde 3-phosphate <=> Glycerone phosphate (R01015, EC 5.3.1.1). Catalysed by triosephosphate isomerase (TIM): tpiA (MTO69_01155).
(2) D-Glyceraldehyde 3-phosphate <=> 3-Phospho-D-glyceroyl phosphate. D-Glyceraldehyde 3-phosphate + Orthophosphate + NAD+ <=> 3-Phospho-D-glyceroyl phosphate + NADH + H+ (R01061, EC 1.2.1.12). Catalysed by glyceraldehyde 3-phosphate dehydrogenase (phosphorylating): gap (MTO69_08905), MTO69_17830.
(3) 3-Phospho-D-glyceroyl phosphate <=> 3-Phospho-D-glycerate. ATP + 3-Phospho-D-glycerate <=> ADP + 3-Phospho-D-glyceroyl phosphate (R01512, EC 2.7.2.3). Catalysed by phosphoglycerate kinase: MTO69_11760.
(4) 3-Phospho-D-glycerate <=> 2-Phospho-D-glycerate. 2-Phospho-D-glycerate <=> 3-Phospho-D-glycerate (R01518, EC 5.4.2.12). Catalysed by 2,3-bisphosphoglycerate-independent phosphoglycerate mutase: gpmM (MTO69_01270).
(5) 2-Phospho-D-glycerate <=> Phosphoenolpyruvate. 2-Phospho-D-glycerate <=> Phosphoenolpyruvate + H2O (R00658, EC 4.2.1.11). Catalysed by enolase 1/2/3: eno (MTO69_02300).
(6) Phosphoenolpyruvate => Pyruvate. ATP + Pyruvate <=> ADP + Phosphoenolpyruvate (R00200, EC 2.7.1.40). Catalysed by pyruvate kinase: pyk (MTO69_04690), pykF (MTO69_11725).

[Methylcitrate cycle (module M00982, complete in this genome)]
(1) Oxaloacetate + Propanoyl-CoA <=> 2-Methylcitrate. 2-Methylcitrate + CoA <=> Propanoyl-CoA + Oxaloacetate + H2O (R00931, EC 2.3.3.5). Catalysed by 2-methylcitrate synthase: prpC.
(2) 2-Methylcitrate => 2-Methyl-trans-aconitate. 2-Methylcitrate <=> 2-Methyl-trans-aconitate + H2O (R11263, EC 4.2.1.117). Catalysed by 2-methylcitrate dehydratase (2-methyl-trans-aconitate forming): acnD (MTO69_07235).
(3) 2-Methyl-trans-aconitate <=> (Z)-But-2-ene-1,2,3-tricarboxylate (R11264, EC 5.3.3.-). Catalysed by 2-methylaconitate isomerase: prpF (MTO69_07230).
(4) (Z)-But-2-ene-1,2,3-tricarboxylate <=> (2S,3R)-3-Hydroxybutane-1,2,3-tricarboxylate. (2S,3R)-3-Hydroxybutane-1,2,3-tricarboxylate <=> (Z)-But-2-ene-1,2,3-tricarboxylate + H2O (R04425, EC 4.2.1.99). Catalysed by aconitate hydratase 2 / 2-methylisocitrate dehydratase: acnB.
(5) (2S,3R)-3-Hydroxybutane-1,2,3-tricarboxylate <=> Succinate. (2S,3R)-3-Hydroxybutane-1,2,3-tricarboxylate <=> Pyruvate + Succinate (R00409, EC 4.1.3.30). Catalysed by isocitrate/methylisocitrate lyase: aceA (MTO69_10515); methylisocitrate lyase: prpB (MTO69_07245).
(6) Succinate <=> Fumarate. Reaction R02164 (sdhA, MTO69_09725, sdhC, sdhD, frdA, MTO69_12565, frdC, frdD), as in step 8 of module M00009.
(7) Fumarate <=> (S)-Malate. Reaction R01082 (MTO69_05665), as in step 9 of module M00009.
(8) (S)-Malate <=> Oxaloacetate. Reaction R00342 (mdh), as in step 10 of module M00009.

[Glyoxylate cycle (module M00012, complete in this genome)]
(1) Acetyl-CoA + Oxaloacetate <=> Citrate. Reaction R00351 (MTO69_09745, prpC), as in step 1 of module M00009.
(2) Citrate => cis-Aconitate. Reaction R01325 (acnB), as in step 2 of module M00009.
(3) cis-Aconitate => Isocitrate. Reaction R01900 (acnB), as in step 2 of module M00009.
(4) Isocitrate => Glyoxylate. Isocitrate <=> Succinate + Glyoxylate (R00479, EC 4.1.3.1). Catalysed by isocitrate/methylisocitrate lyase: aceA.
(5) Acetyl-CoA + Glyoxylate <=> (S)-Malate. (S)-Malate + CoA <=> Acetyl-CoA + H2O + Glyoxylate (R00472, EC 2.3.3.9). Catalysed by malate synthase: aceB (MTO69_10520).
(6) (S)-Malate <=> Oxaloacetate. Reaction R00342 (mdh), as in step 10 of module M00009.

[Entner-Doudoroff pathway, glucose-6P => glyceraldehyde-3P + pyruvate (module M00008, complete in this genome)]
(1) beta-D-Glucose 6-phosphate => D-Glucono-1,5-lactone 6-phosphate. Reaction R02736 (zwf), as in step 1 of module M00004.
(2) D-Glucono-1,5-lactone 6-phosphate => 6-Phospho-D-gluconate. Reaction R02035 (MTO69_00645, pgl), as in step 2 of module M00004.
(3) 6-Phospho-D-gluconate => 2-Dehydro-3-deoxy-6-phospho-D-gluconate. 6-Phospho-D-gluconate <=> 2-Dehydro-3-deoxy-6-phospho-D-gluconate + H2O (R02036, EC 4.2.1.12). Catalysed by phosphogluconate dehydratase: edd (MTO69_14710).
(4) 2-Dehydro-3-deoxy-6-phospho-D-gluconate <=> D-Glyceraldehyde 3-phosphate + Pyruvate (R05605, EC 4.1.2.14). Catalysed by 2-dehydro-3-deoxyphosphogluconate aldolase / (4S)-4-hydroxy-2-oxoglutarate aldolase: MTO69_14705.

[Glycine cleavage system (module M00621, complete in this genome)]
(1) Glycine + Lipoylprotein <=> [Protein]-S8-aminomethyldihydrolipoyllysine + CO2 (R03425, EC 1.4.4.2). Catalysed by glycine cleavage system P protein (glycine dehydrogenase): gcvP (MTO69_17690).
(2) [Protein]-S8-aminomethyldihydrolipoyllysine + Tetrahydrofolate <=> Dihydrolipoylprotein + 5,10-Methylenetetrahydrofolate + Ammonia (R04125, EC 2.1.2.10). Catalysed by glycine cleavage system T protein (aminomethyltransferase): gcvT (MTO69_17710).
(3) Dihydrolipoylprotein => Lipoylprotein. Dihydrolipoylprotein + NAD+ <=> Lipoylprotein + NADH + H+ (R03815, EC 1.8.1.4). Catalysed by dihydrolipoyl dehydrogenase: lpdA.
(4) From the substrate of step 2: Glycine + Tetrahydrofolate => Ammonia + 5,10-Methylenetetrahydrofolate. Glycine + Tetrahydrofolate + NAD+ <=> 5,10-Methylenetetrahydrofolate + Ammonia + CO2 + NADH + H+ (R01221, EC 1.4.1.27). Catalysed by glycine cleavage system P protein (glycine dehydrogenase): gcvP; dihydrolipoyl dehydrogenase: lpdA; glycine cleavage system T protein (aminomethyltransferase): gcvT; glycine cleavage system H protein: gcvH (MTO69_17695).

[Serine biosynthesis, glycerate-3P => serine (module M00020, complete in this genome)]
(1) 3-Phospho-D-glycerate => 3-Phosphonooxypyruvate. 3-Phospho-D-glycerate + NAD+ <=> 3-Phosphonooxypyruvate + NADH + H+ (R01513, EC 1.1.1.95). Catalysed by D-3-phosphoglycerate dehydrogenase / 2-oxoglutarate reductase: serA (MTO69_02150).
(2) 3-Phosphonooxypyruvate => O-Phospho-L-serine. O-Phospho-L-serine + 2-Oxoglutarate <=> 3-Phosphonooxypyruvate + L-Glutamate (R04173, EC 2.6.1.52). Catalysed by phosphoserine aminotransferase: serC (MTO69_05260).
(3) O-Phospho-L-serine => L-Serine. O-Phospho-L-serine + H2O <=> L-Serine + Orthophosphate (R00582, EC 3.1.3.3). Catalysed by phosphoserine phosphatase: serB (MTO69_02865).

[Cysteine biosynthesis, serine => cysteine (module M00021, complete in this genome)]
(1) L-Serine => O-Acetyl-L-serine. L-Serine + Acetyl-CoA <=> O-Acetyl-L-serine + CoA (R00586, EC 2.3.1.30). Catalysed by serine O-acetyltransferase: cysE (MTO69_12535).
(2) O-Acetyl-L-serine + Hydrogen sulfide => L-Cysteine. O-Acetyl-L-serine + Hydrogen sulfide <=> L-Cysteine + Acetate (R00897, EC 2.5.1.47). Catalysed by cysteine synthase: cysK (MTO69_03495), MTO69_04845.

[Phosphate acetyltransferase-acetate kinase pathway, acetyl-CoA => acetate (module M00579, complete in this genome)]
(1) Acetyl-CoA <=> Acetyl phosphate. Acetyl-CoA + Orthophosphate <=> CoA + Acetyl phosphate (R00230, EC 2.3.1.8). Catalysed by phosphate acetyltransferase: pta (MTO69_04960).
(2) Acetyl phosphate <=> Acetate. ATP + Acetate <=> ADP + Acetyl phosphate (R00315, EC 2.7.2.1). Catalysed by acetate kinase: MTO69_04965, MTO69_18815.

[Reductive pentose phosphate cycle (Calvin cycle) (module M00165, partly present)]
(1) CO2 + D-Ribulose 1,5-bisphosphate => 3-Phospho-D-glycerate. Reaction R00024.
(2) 3-Phospho-D-glycerate <=> 3-Phospho-D-glyceroyl phosphate. Reaction R01512 (MTO69_11760), as in step 3 of module M00002.
(3) 3-Phospho-D-glyceroyl phosphate <=> D-Glyceraldehyde 3-phosphate. Reaction R01061 (gap, MTO69_17830), as in step 2 of module M00002.
(4) D-Glyceraldehyde 3-phosphate <=> Glycerone phosphate. Reaction R01015 (tpiA), as in step 1 of module M00002.
(5) D-Glyceraldehyde 3-phosphate + Glycerone phosphate <=> D-Fructose 1,6-bisphosphate. D-Fructose 1,6-bisphosphate <=> Glycerone phosphate + D-Glyceraldehyde 3-phosphate (R01068, EC 4.1.2.13). Catalysed by fructose-bisphosphate aldolase, class II: fbaA (MTO69_11755), MTO69_14800.
(6) D-Fructose 1,6-bisphosphate => D-Fructose 6-phosphate. D-Fructose 1,6-bisphosphate + H2O <=> D-Fructose 6-phosphate + Orthophosphate (R00762, EC 3.1.3.11). Catalysed by fructose-1,6-bisphosphatase II: glpX (MTO69_12645); fructose-1,6-bisphosphatase I: fbp (MTO69_01580).
(7) D-Fructose 6-phosphate + D-Glyceraldehyde 3-phosphate <=> D-Erythrose 4-phosphate + D-Xylulose 5-phosphate. Reaction R01067 (tkt), as in step 8 of module M00004.
(8) D-Erythrose 4-phosphate + Glycerone phosphate => Sedoheptulose 1,7-bisphosphate. Sedoheptulose 1,7-bisphosphate <=> Glycerone phosphate + D-Erythrose 4-phosphate (R01829, EC 4.1.2.13). Catalysed by fructose-bisphosphate aldolase, class II: fbaA, MTO69_14800.
(9) From the product of step 7: D-Erythrose 4-phosphate + D-Fructose 6-phosphate <=> Sedoheptulose 7-phosphate + D-Glyceraldehyde 3-phosphate. Reaction R08575 (tal), as in step 7 of module M00004.
(10) From the product of step 8: Sedoheptulose 1,7-bisphosphate => Sedoheptulose 7-phosphate. Reaction R01845.
(11) Sedoheptulose 7-phosphate + D-Glyceraldehyde 3-phosphate <=> D-Ribose 5-phosphate + D-Xylulose 5-phosphate. Reaction R01641 (tkt), as in step 6 of module M00004.
(12) D-Ribose 5-phosphate <=> D-Ribulose 5-phosphate. Reaction R01056 (rpiA), as in step 5 of module M00004.
(13) From the product of step 11: D-Xylulose 5-phosphate <=> D-Ribulose 5-phosphate. Reaction R01529 (rpe), as in step 4 of module M00004.
(14) D-Ribulose 5-phosphate => D-Ribulose 1,5-bisphosphate. ATP + D-Ribulose 5-phosphate <=> ADP + D-Ribulose 1,5-bisphosphate (R01523, EC 2.7.1.19). Catalysed by phosphoribulokinase: MTO69_12410.

[Formaldehyde assimilation, serine pathway (module M00346, partly present)]
(1) Glycine => L-Serine. 5,10-Methylenetetrahydrofolate + Glycine + H2O <=> Tetrahydrofolate + L-Serine (R00945, EC 2.1.2.1). Catalysed by glycine hydroxymethyltransferase: MTO69_03375, MTO69_17700.
(2) L-Serine => Hydroxypyruvate. L-Serine + Glyoxylate <=> Hydroxypyruvate + Glycine (R00588, EC 2.6.1.45). Catalysed by alanine-glyoxylate transaminase / serine-glyoxylate transaminase / serine-pyruvate transaminase: MTO69_01630.
(3) Hydroxypyruvate => D-Glycerate. D-Glycerate + NAD+ <=> Hydroxypyruvate + NADH + H+ (R01388, EC 1.1.1.29). Catalysed by glycerate dehydrogenase: MTO69_01870.
(4) D-Glycerate => 2-Phospho-D-glycerate. Reaction R08572.
(5) 2-Phospho-D-glycerate <=> Phosphoenolpyruvate. Reaction R00658 (eno), as in step 5 of module M00002.
(6) Phosphoenolpyruvate => Oxaloacetate. Orthophosphate + Oxaloacetate <=> H2O + Phosphoenolpyruvate + CO2 (R00345, EC 4.1.1.31). Catalysed by phosphoenolpyruvate carboxylase: ppc (MTO69_00975).
(7) Oxaloacetate <=> (S)-Malate. Reaction R00342 (mdh), as in step 10 of module M00009.
(8) (S)-Malate => L-Malyl-CoA. Reaction R01256.
(9) L-Malyl-CoA <=> Glyoxylate. Reaction R00473.
(10) Glyoxylate => Glycine. Reaction R00588 (MTO69_01630), as in step 2 of module M00346.

[Further reactions]
Acetyl-CoA => Malonyl-CoA. ATP + Acetyl-CoA + HCO3- <=> ADP + Orthophosphate + Malonyl-CoA (R00742, EC 6.4.1.2). Catalysed by acetyl-CoA carboxylase, biotin carboxylase subunit: accC (MTO69_00930); acetyl-CoA carboxylase carboxyl transferase subunit alpha: accA (MTO69_03195); acetyl-CoA carboxylase carboxyl transferase subunit beta: accD (MTO69_09310); acetyl-CoA carboxylase biotin carboxyl carrier protein: accB (MTO69_00935).
3-Hydroxypropionyl-CoA => Propenoyl-CoA. 3-Hydroxypropionyl-CoA <=> Propenoyl-CoA + H2O (R03045, EC 4.2.1.17). Catalysed by 3-hydroxyacyl-CoA dehydrogenase / enoyl-CoA hydratase / 3-hydroxybutyryl-CoA epimerase: fadJ (MTO69_09090); 3-hydroxyacyl-CoA dehydrogenase / enoyl-CoA hydratase / 3-hydroxybutyryl-CoA epimerase / enoyl-CoA isomerase: fadB (MTO69_13495).
Crotonoyl-CoA <=> (S)-3-Hydroxybutanoyl-CoA. (S)-3-Hydroxybutanoyl-CoA <=> Crotonoyl-CoA + H2O (R03026, EC 4.2.1.17). Catalysed by 3-hydroxyacyl-CoA dehydrogenase / enoyl-CoA hydratase / 3-hydroxybutyryl-CoA epimerase: fadJ; 3-hydroxyacyl-CoA dehydrogenase / enoyl-CoA hydratase / 3-hydroxybutyryl-CoA epimerase / enoyl-CoA isomerase: fadB.
(S)-3-Hydroxybutanoyl-CoA <=> Acetoacetyl-CoA. (S)-3-Hydroxybutanoyl-CoA + NAD+ <=> Acetoacetyl-CoA + NADH + H+ (R01975, EC 1.1.1.35). Catalysed by 3-hydroxyacyl-CoA dehydrogenase / enoyl-CoA hydratase / 3-hydroxybutyryl-CoA epimerase: fadJ; 3-hydroxyacyl-CoA dehydrogenase / enoyl-CoA hydratase / 3-hydroxybutyryl-CoA epimerase / enoyl-CoA isomerase: fadB.
Acetoacetyl-CoA <=> Acetyl-CoA. 2 Acetyl-CoA <=> CoA + Acetoacetyl-CoA (R00238, EC 2.3.1.9). Catalysed by acetyl-CoA C-acetyltransferase: MTO69_14410, MTO69_14630, MTO69_14735.
Pyruvate => Phosphoenolpyruvate. ATP + Pyruvate + H2O <=> AMP + Phosphoenolpyruvate + Orthophosphate (R00199, EC 2.7.9.2). Catalysed by pyruvate, water dikinase: ppsA (MTO69_15605).
Acetoacetyl-CoA <=> (R)-3-Hydroxybutanoyl-CoA. (R)-3-Hydroxybutanoyl-CoA + NADP+ <=> Acetoacetyl-CoA + NADPH + H+ (R01977, EC 1.1.1.36). Catalysed by acetoacetyl-CoA reductase: MTO69_14415.
D-Fructose 6-phosphate => D-Fructose 1,6-bisphosphate. ATP + D-Fructose 6-phosphate <=> ADP + D-Fructose 1,6-bisphosphate (R00756, EC 2.7.1.11). Catalysed by 6-phosphofructokinase 1: pfkA (MTO69_01115).
Glyoxylate + L-Glutamate => 2-Oxoglutarate + Glycine. Glycine + 2-Oxoglutarate <=> Glyoxylate + L-Glutamate (R00372, EC 2.6.1.44). Catalysed by alanine-glyoxylate transaminase / serine-glyoxylate transaminase / serine-pyruvate transaminase: MTO69_01630.
Glyoxylate => Glycine. L-Alanine + Glyoxylate <=> Pyruvate + Glycine (R00369, EC 2.6.1.44). Catalysed by alanine-glyoxylate transaminase / serine-glyoxylate transaminase / serine-pyruvate transaminase: MTO69_01630.
(S)-Malate <=> Pyruvate. (S)-Malate + NAD+ <=> Pyruvate + CO2 + NADH + H+ (R00214, EC 1.1.1.38). Catalysed by malate dehydrogenase (oxaloacetate-decarboxylating): MTO69_05575.
Acetate => Acetyl-CoA. ATP + Acetate + CoA <=> AMP + Diphosphate + Acetyl-CoA (R00235, EC 6.2.1.1). Catalysed by acetyl-CoA synthetase: acs (MTO69_00945).
Formate + Tetrahydrofolate => 10-Formyltetrahydrofolate. Tetrahydrofolate + Formate + ATP <=> ADP + Orthophosphate + 10-Formyltetrahydrofolate (R00943, EC 6.3.4.3). Catalysed by formate--tetrahydrofolate ligase: MTO69_14975.
10-Formyltetrahydrofolate => 5,10-Methenyltetrahydrofolate. 5,10-Methenyltetrahydrofolate + H2O <=> 10-Formyltetrahydrofolate + H+ (R01655, EC 3.5.4.9). Catalysed by methylenetetrahydrofolate dehydrogenase (NADP+) / methenyltetrahydrofolate cyclohydrolase: folD (MTO69_04305).
5,10-Methenyltetrahydrofolate => 5,10-Methylenetetrahydrofolate. 5,10-Methylenetetrahydrofolate + NADP+ <=> 5,10-Methenyltetrahydrofolate + NADPH (R01220, EC 1.5.1.5). Catalysed by methylenetetrahydrofolate dehydrogenase (NADP+) / methenyltetrahydrofolate cyclohydrolase: folD.
5,10-Methylenetetrahydrofolate => 5-Methyltetrahydrofolate. 5-Methyltetrahydrofolate + NAD+ <=> 5,10-Methylenetetrahydrofolate + NADH + H+ (R07168, EC 1.5.1.54). Catalysed by methylenetetrahydrofolate reductase (NADH): metF (MTO69_12635).
3-Oxopropanoate => Acetyl-CoA. 3-Oxopropanoate + CoA + NAD+ <=> Acetyl-CoA + CO2 + NADH + H+ (R00705, EC 1.2.1.18, 1.2.1.27). Catalysed by malonate-semialdehyde dehydrogenase (acetylating) / methylmalonate-semialdehyde dehydrogenase: MTO69_14625.
3-Oxopropanoate => Acetyl-CoA. 3-Oxopropanoate + CoA + NADP+ <=> Acetyl-CoA + CO2 + NADPH + H+ (R00706, EC 1.2.1.18). Catalysed by malonate-semialdehyde dehydrogenase (acetylating) / methylmalonate-semialdehyde dehydrogenase: MTO69_14625.
Oxaloacetate => Phosphoenolpyruvate. ATP + Oxaloacetate <=> ADP + Phosphoenolpyruvate + CO2 (R00341, EC 4.1.1.49). Catalysed by phosphoenolpyruvate carboxykinase (ATP): pckA (MTO69_00335).
(S)-Malate <=> Pyruvate + CO2. (S)-Malate + NADP+ <=> Pyruvate + CO2 + NADPH + H+ (R00216, EC 1.1.1.40). Catalysed by malate dehydrogenase (oxaloacetate-decarboxylating)(NADP+): MTO69_12615.
D-Ribose 5-phosphate <=> 5-Phospho-alpha-D-ribose 1-diphosphate. ATP + D-Ribose 5-phosphate <=> AMP + 5-Phospho-alpha-D-ribose 1-diphosphate (R01049, EC 2.7.6.1). Catalysed by ribose-phosphate pyrophosphokinase: MTO69_03875.
Pyruvate => Acetyl-CoA. Pyruvate + CoA + NAD+ <=> Acetyl-CoA + CO2 + NADH + H+ (R00209, EC 1.2.1.104). Catalysed by pyruvate dehydrogenase E1 component: aceE (MTO69_11405); dihydrolipoyl dehydrogenase: lpdA; pyruvate dehydrogenase E2 component (dihydrolipoyllysine-residue acetyltransferase): aceF (MTO69_11400).
Succinate semialdehyde <=> 4-Hydroxybutanoic acid. 4-Hydroxybutanoic acid + NAD+ <=> Succinate semialdehyde + NADH + H+ (R01644, EC 1.1.1.61). Catalysed by 4-hydroxybutyrate dehydrogenase / sulfolactaldehyde 3-reductase: yihU (MTO69_14805).
Crotonoyl-CoA => Butanoyl-CoA. Butanoyl-CoA + NAD+ <=> Crotonoyl-CoA + NADH + H+ (R01171, EC 1.3.1.44). Catalysed by enoyl-[acyl-carrier protein] reductase / trans-2-enoyl-CoA reductase (NAD+): MTO69_08340, MTO69_13895.
2-Oxoglutarate => Succinyl-CoA. 2-Oxoglutarate + CoA + NAD+ <=> Succinyl-CoA + CO2 + NADH + H+ (R08549, EC 1.2.1.105). Catalysed by 2-oxoglutarate dehydrogenase E1 component: sucA; dihydrolipoyl dehydrogenase: lpdA; 2-oxoglutarate dehydrogenase E2 component (dihydrolipoamide succinyltransferase): odhB.
alpha-D-Glucose 6-phosphate <=> beta-D-Fructose 6-phosphate (R02740, EC 5.3.1.9). Catalysed by glucose-6-phosphate isomerase: pgi.
L-Serine => Ammonia + Pyruvate. L-Serine <=> Pyruvate + Ammonia (R00220, EC 4.3.1.17, 4.3.1.19). Catalysed by L-serine dehydratase: MTO69_05635, MTO69_15065, MTO69_16590; threonine dehydratase: ilvA (MTO69_00085).
Ammonia => Carbamoyl phosphate. ATP + Ammonia + HCO3- <=> ADP + Carbamoyl phosphate + H2O (R00150, EC 2.7.2.2). Catalysed by carbamate kinase: arcC (MTO69_12475).
Formate => CO2. Formate + NAD+ <=> H+ + CO2 + NADH (R00519, EC 1.17.1.9). Catalysed by formate dehydrogenase major subunit: MTO69_06840, fdhF (MTO69_16090); formate dehydrogenase iron-sulfur subunit: fdh3B (MTO69_06845); formate dehydrogenase subunit gamma: MTO69_06850.
D-Gluconic acid => 6-Phospho-D-gluconate. ATP + D-Gluconic acid <=> ADP + 6-Phospho-D-gluconate (R01737, EC 2.7.1.12). Catalysed by gluconokinase: MTO69_14715.
Formaldehyde => Formate. S-Formylglutathione + H2O <=> Formate + Glutathione (R00527, EC 3.1.2.12). Catalysed by S-formylglutathione hydrolase: fghA (MTO69_09925).
Formaldehyde => Formate. S-(Hydroxymethyl)glutathione + NAD+ <=> S-Formylglutathione + NADH + H+ (R06983, EC 1.1.1.284). Catalysed by S-(hydroxymethyl)glutathione dehydrogenase / alcohol dehydrogenase: MTO69_09920.

[Modules complete in this genome]
Serine biosynthesis, glycerate-3P => serine (M00020)
Cysteine biosynthesis, serine => cysteine (M00021)
Citrate cycle, first carbon oxidation, oxaloacetate => 2-oxoglutarate (M00010)
Citrate cycle, second carbon oxidation, 2-oxoglutarate => oxaloacetate (M00011)
Glyoxylate cycle (M00012)
Glycolysis, core module involving three-carbon compounds (M00002)
Pentose phosphate pathway (Pentose phosphate cycle) (M00004)
PRPP biosynthesis, ribose-5P => PRPP (M00005)
Pentose phosphate pathway, oxidative phase, glucose-6P => ribulose-5P (M00006)
Pentose phosphate pathway, non-oxidative phase, fructose-6P => ribose-5P (M00007)
Entner-Doudoroff pathway, glucose-6P => glyceraldehyde-3P + pyruvate (M00008)
Citrate cycle (TCA cycle, Krebs cycle) (M00009)
Glycine cleavage system (M00621)
Phosphate acetyltransferase-acetate kinase pathway, acetyl-CoA => acetate (M00579)
CAM (Crassulacean acid metabolism), dark (M00168)
Pyruvate oxidation, pyruvate => acetyl-CoA (M00307)
Methylcitrate cycle (M00982)
